Cardiolipin Biosynthesis CL(16:0/16:1(9Z)/16:1(9Z)/22:0) (SMP0098325, PW099348)

Organism: Drosophila melanogaster
Category: Metabolic

Description
Cardiolipin (CL) is an important component of the inner mitochondrial membrane where it constitutes about 20% of the total lipid composition. It is essential for the optimal function of numerous enzymes that are involved in mitochondrial energy metabolism (Wikipedia). Cardiolipin biosynthesis occurs mainly in the mitochondria, but there also exists an alternative synthesis route for CDP-diacylglycerol that takes place in the endoplasmic reticulum. This second route may supplement this pathway. All membrane-localized enzymes are coloured dark green in the image. First, dihydroxyacetone phosphate (or glycerone phosphate) from glycolysis is used by the cytosolic enzyme glycerol-3-phosphate dehydrogenase [NAD(+)] to synthesize sn-glycerol 3-phosphate. Second, the mitochondrial outer membrane enzyme glycerol-3-phosphate acyltransferase esterifies an acyl-group to the sn-1 position of sn-glycerol 3-phosphate to form 1-acyl-sn-glycerol 3-phosphate (lysophosphatidic acid or LPA). Third, the enzyme 1-acyl-sn-glycerol-3-phosphate acyltransferase converts LPA into phosphatidic acid (PA or 1,2-diacyl-sn-glycerol 3-phosphate) by esterifying an acyl-group to the sn-2 position of the glycerol backbone. PA is then transferred to the inner mitochondrial membrane to continue cardiolipin synthesis. Fourth, magnesium-dependent phosphatidate cytidylyltransferase catalyzes the conversion of PA into CDP-diacylglycerol. Fifth, CDP-diacylglycerol--glycerol-3-phosphate 3-phosphatidyltransferase synthesizes phosphatidylglycerophosphate (PGP). Sixth, phosphatidylglycerophosphatase and protein-tyrosine phosphatase dephosphorylates PGP to form phosphatidylglycerol (PG). Last, cardiolipin synthase catalyzes the synthesis of cardiolipin by transferring a phosphatidyl group from a second CDP-diacylglycerol to PG. It requires a divalent metal cation cofactor.

Proteins
Phosphatidate cytidylyltransferase (CdsA-RA, B6IDT4); BcDNA.GH07066 (mino, Q9Y137); 1-acyl-sn-glycerol-3-phosphate acyltransferase (Agpat1, Q9VYJ4); Glycerol-3-phosphate dehydrogenase [NAD(+)], cytoplasmic (Gpdh, Q9VML0); CDP-diacylglycerol--glycerol-3-phosphate 3-phosphatidyltransferase (PL D, Q9VE36); Phosphatidylglycerophosphatase and protein-tyrosine phosphatase 1 (PTPMT1, Q9VCI6); Probable cardiolipin synthase (CMP-forming) (CLS, Q9VBN4)

Metabolites
CDP-DG(16:0/16:1(9Z)); CDP-DG(16:1(9Z)/22:0); CL(16:0/16:1(9Z)/16:1(9Z)/22:0); Coenzyme A; Cytidine monophosphate; Cytidine triphosphate; Dihydroxyacetone phosphate; Glycerol 3-phosphate; Hydrogen Ion; LPA(16:0/0:0); NAD; NADH; PA(16:0/16:1(9Z)); PG(16:0/16:1(9Z)); PGP(16:0/16:1(9Z)); Palmitoleyl-CoA; Palmityl-CoA; Phosphate; Pyrophosphate; Water

Reactions
1. NADH + Dihydroxyacetone phosphate + Hydrogen Ion => NAD + Glycerol 3-phosphate; catalyst: Glycerol-3-phosphate dehydrogenase [NAD(+)], cytoplasmic (Gpdh)
2. Palmityl-CoA + Glycerol 3-phosphate => Coenzyme A + LPA(16:0/0:0); catalyst: BcDNA.GH07066 (mino)
3. LPA(16:0/0:0) + Palmitoleyl-CoA => Coenzyme A + PA(16:0/16:1(9Z)); catalyst: 1-acyl-sn-glycerol-3-phosphate acyltransferase (Agpat1)
4. Transport: PA(16:0/16:1(9Z)) [Mitochondrial Outer Membrane] => PA(16:0/16:1(9Z)) [Mitochondrial Inner Membrane]
5. Cytidine triphosphate + PA(16:0/16:1(9Z)) => CDP-DG(16:0/16:1(9Z)) + Pyrophosphate; catalyst: Phosphatidate cytidylyltransferase (CdsA-RA); EC 2.7.7.41
6. CDP-DG(16:0/16:1(9Z)) + Glycerol 3-phosphate => PGP(16:0/16:1(9Z)) + Cytidine monophosphate; catalyst: CDP-diacylglycerol--glycerol-3-phosphate 3-phosphatidyltransferase (PL D); EC 2.7.8.5
7. PGP(16:0/16:1(9Z)) + Water => PG(16:0/16:1(9Z)) + Phosphate; catalyst: Phosphatidylglycerophosphatase and protein-tyrosine phosphatase 1 (PTPMT1)
8. PG(16:0/16:1(9Z)) + CDP-DG(16:1(9Z)/22:0) => Cytidine monophosphate + CL(16:0/16:1(9Z)/16:1(9Z)/22:0); catalyst: Probable cardiolipin synthase (CMP-forming) (CLS)

Linked pathways
Glycolysis via Dihydroxyacetone phosphate